One subsystem of Path2Models BMID000000141463, a genome-scale metabolic model of Streptococcus pyogenes serotype M18 (strain MGAS8232): 20 reactions and 23 genes.
The model assigns no subsystems; reactions are grouped by the KEGG pathway of their KEGG reaction, so a group may be only a fragment of its pathway. Arrows are two-way because the pipeline did not curate directions.

1. L-Glutamate:ammonia ligase (ADP-forming), EC 6.3.1.2
   H(+) + L-glutamine zwitterion + ADP + phosphate <=> NH4(+) + ATP + L-glutamate  (intracellular)
   Genes: spyM18_1942 or MetaCyc_GHJG_1670_MONOMER

2. ATP:L-glutamate 5-phosphotransferase, EC 2.7.2.11
   ATP + L-glutamate <=> L-gamma-glutamyl phosphate(2-) + ADP  (intracellular)
   Genes: spyM18_1681 or MetaCyc_GHJG_1451_MONOMER

3. L-glutamate-5-semialdehyde:NADP+ 5-oxidoreductase (phosphorylating), EC 1.2.1.41
   H(+) + L-gamma-glutamyl phosphate(2-) + NADPH <=> L-glutamic 5-semialdehyde zwitterion + NADP(+) + phosphate  (intracellular)
   Genes: spyM18_1679 or MetaCyc_GHJG_1450_MONOMER

4. R03314
   H(+) + H2O + (S)-1-pyrroline-5-carboxylate <=> L-glutamic 5-semialdehyde zwitterion  (intracellular)

5. L-Proline:NADP+ 5-oxidoreductase, EC 1.5.1.2
   2 H(+) + (S)-1-pyrroline-5-carboxylate + NADPH <=> L-proline + NADP(+)  (intracellular)
   Genes: spyM18_0113 or MetaCyc_GHJG_138_MONOMER

6. trans-4-Hydroxy-L-proline:NADP+ 5-oxidoreductase, EC 1.5.1.12, 1.5.1.2
   H(+) + H(+) + NADPH + 1-pyrroline-3-hydroxy-5-carboxylate <=> NADP(+) + trans-4-hydroxy-L-proline zwitterion  (intracellular)
   Genes: spyM18_0113

7. trans-4-Hydroxy-L-proline:NAD+ 5-oxidoreductase, EC 1.5.1.12, 1.5.1.2
   H(+) + H(+) + NADH(2-) + 1-pyrroline-3-hydroxy-5-carboxylate <=> NAD(+) + trans-4-hydroxy-L-proline zwitterion  (intracellular)
   Genes: spyM18_0113

8. trans-4-Hydroxy-L-proline:(acceptor) oxidoreductase, EC 1.5.-.-, 1.5.1.12, 1.5.99.8
   H(+) + FADH2 + 1-pyrroline-3-hydroxy-5-carboxylate <=> trans-4-hydroxy-L-proline zwitterion + FAD  (intracellular)
   Genes: spyM18_0113

9. L-Proline:NAD+ 5-oxidoreductase, EC 1.5.1.2, 1.5.99.8
   H(+) + H(+) + NADH(2-) + (S)-1-pyrroline-5-carboxylate <=> L-proline + NAD(+)  (intracellular)
   Genes: spyM18_0113

10. L-proline:(acceptor) oxidoreductase, EC 1.5.99.8
   H(+) + AH2 + (S)-1-pyrroline-5-carboxylate <=> L-proline + an oxidized electron acceptor  (intracellular)
   Genes: spyM18_0113

11. L-Arginine,NADPH:oxygen oxidoreductase (nitric-oxide-forming), EC 1.14.13.165, 1.14.13.39
   4 H2O + 2 L-citrulline zwitterion + 2 nitric oxide + 3 NADP(+) <=> H(+) + 4 dioxygen + 3 NADPH + 2 L-argininium(1+)  (intracellular)
   Genes: spyM18_1564

12. L-Arginine iminohydrolase, EC 3.5.3.15, 3.5.3.6
   H2O + L-argininium(1+) <=> NH4(+) + L-citrulline zwitterion  (intracellular)
   Genes: spyM18_1564 or MetaCyc_GHJG_1349_MONOMER

13. Carbamoyl-phosphate:L-ornithine carbamoyltransferase, EC 2.1.3.3
   H(+) + L-citrulline zwitterion + phosphate <=> L-ornithinium(1+) + carbamoyl phosphate(2-)  (intracellular)
   Genes: spyM18_1562 or MetaCyc_GHJG_1347_MONOMER

14. ATP:carbamate phosphotransferase, EC 2.7.2.2
   2 H(+) + carbamoyl phosphate(2-) + ADP <=> CO(2) + NH4(+) + ATP  (intracellular)
   Genes: spyM18_1558 or MetaCyc_GHJG_1344_MONOMER

15. Carbon-dioxide:ammonia ligase (ADP-forming,carbamate-phosphorylating), EC 6.3.4.16
   3 H(+) + carbamoyl phosphate(2-) + 2 ADP + phosphate <=> CO(2) + NH4(+) + H2O + 2 ATP  (intracellular)
   Genes: spyM18_1558

16. 4-Guanidinobutanamide amidohydrolase, EC 3.5.1.4
   H2O + 4-guanidiniumylbutanamide(1+) <=> 4-guanidinobutanoic acid zwitterion + NH4(+)  (intracellular)
   Genes: spyM18_0961 or MetaCyc_GHJG_1766_MONOMER or MetaCyc_GHJG_822_MONOMER

17. L-Glutamine amidohydrolase, EC 1.4.1.13, 1.4.7.1, 3.5.1.2, 3.5.1.38, 4.3.3.6, 6.3.5.4, 6.3.5.5
   H2O + L-glutamine zwitterion <=> NH4(+) + L-glutamate  (intracellular)
   Genes: spyM18_1942 or MetaCyc_GHJG_765_MONOMER or MetaCyc_GHJG_766_MONOMER

18. L-Citrulline:L-aspartate ligase (AMP-forming), EC 6.3.4.5
   H(+) + diphosphate(3-) + AMP + (N(omega)-L-arginino)succinate(1-) <=> L-citrulline zwitterion + ATP + L-aspartate(1-)  (intracellular)

19. 2-(Nomega-L-arginino)succinate arginine-lyase (fumarate-forming), EC 4.3.2.1
   L-argininium(1+) + fumarate(2-) <=> (N(omega)-L-arginino)succinate(1-)  (intracellular)
   Genes: MetaCyc_GHJG_64_MONOMER

20. D-4-Hydroxy-2-oxoglutarate glyoxylate-lyase, EC 4.1.1.3, 4.1.2.14, 4.1.3.16
   pyruvate + glyoxylate <=> D-4-hydroxy-2-oxoglutarate  (intracellular)
   Genes: spyM18_1126 or spyM18_1142 or spyM18_0702

Subsystem: Arginine and proline metabolism